# Lysine biosynthesis - Bacillus sp. E25
KEGG pathway baez00300
Organism: Bacillus sp. E25 (Prokaryotes > Bacteria > Bacilli > Bacillus)
Genes are placed on KEGG's reference pathway by orthology. The organism may not use every step.
Class: Metabolism > Amino acid metabolism

Lysine biosynthesis, acetyl-DAP pathway, aspartate => lysine (module M00525, complete in this genome)
1) L-Aspartate => 4-Phospho-L-aspartate. ATP + L-Aspartate <=> ADP + 4-Phospho-L-aspartate (R00480, EC 2.7.2.4). Catalysed by aspartate kinase: DPQ26_09205, DPQ26_21885.
2) 4-Phospho-L-aspartate => L-Aspartate 4-semialdehyde. L-Aspartate 4-semialdehyde + Orthophosphate + NADP+ <=> 4-Phospho-L-aspartate + NADPH + H+ (R02291, EC 1.2.1.11). Catalysed by aspartate-semialdehyde dehydrogenase: DPQ26_11935, asd (DPQ26_21890).
3) L-Aspartate 4-semialdehyde => (2S,4S)-4-Hydroxy-2,3,4,5-tetrahydrodipicolinate. L-Aspartate 4-semialdehyde + Pyruvate <=> (2S,4S)-4-Hydroxy-2,3,4,5-tetrahydrodipicolinate + H2O (R10147, EC 4.3.3.7). Catalysed by 4-hydroxy-tetrahydrodipicolinate synthase: dapA (DPQ26_15585), DPQ26_21880.
4) (2S,4S)-4-Hydroxy-2,3,4,5-tetrahydrodipicolinate => 2,3,4,5-Tetrahydrodipicolinate. 2,3,4,5-Tetrahydrodipicolinate + NAD+ + H2O <=> (2S,4S)-4-Hydroxy-2,3,4,5-tetrahydrodipicolinate + NADH + H+ (R04198, EC 1.17.1.8). Catalysed by 4-hydroxy-tetrahydrodipicolinate reductase: DPQ26_08070. Alternatively: 2,3,4,5-Tetrahydrodipicolinate + NADP+ + H2O <=> (2S,4S)-4-Hydroxy-2,3,4,5-tetrahydrodipicolinate + NADPH + H+ (R04199, EC 1.17.1.8). Catalysed by 4-hydroxy-tetrahydrodipicolinate reductase: DPQ26_08070.
5) 2,3,4,5-Tetrahydrodipicolinate => N-Acetyl-L-2-amino-6-oxopimelate. 2,3,4,5-Tetrahydrodipicolinate + Acetyl-CoA + H2O <=> N-Acetyl-L-2-amino-6-oxopimelate + CoA (R04364, EC 2.3.1.89). Catalysed by tetrahydrodipicolinate N-acetyltransferase: dapD (DPQ26_22810).
6) N-Acetyl-L-2-amino-6-oxopimelate => N6-Acetyl-LL-2,6-diaminoheptanedioate. Reaction R04467. No gene is listed for this step.
7) N6-Acetyl-LL-2,6-diaminoheptanedioate <=> LL-2,6-Diaminoheptanedioate. N6-Acetyl-LL-2,6-diaminoheptanedioate + H2O <=> Acetate + LL-2,6-Diaminoheptanedioate (R02733, EC 3.5.1.47). Catalysed by N-acetyldiaminopimelate deacetylase: DPQ26_22805.
8) LL-2,6-Diaminoheptanedioate <=> meso-2,6-Diaminoheptanedioate (R02735, EC 5.1.1.7). Catalysed by diaminopimelate epimerase: DPQ26_27665.
9) meso-2,6-Diaminoheptanedioate => L-Lysine. meso-2,6-Diaminoheptanedioate <=> L-Lysine + CO2 (R00451, EC 4.1.1.20). Catalysed by diaminopimelate decarboxylase: lysA (DPQ26_07515).

Lysine biosynthesis, succinyl-DAP pathway, aspartate => lysine (module M00016, partly present)
1) L-Aspartate => 4-Phospho-L-aspartate. Reaction R00480 (DPQ26_09205, DPQ26_21885), as in step 1 of module M00525.
2) 4-Phospho-L-aspartate => L-Aspartate 4-semialdehyde. Reaction R02291 (DPQ26_11935, asd), as in step 2 of module M00525.
3) L-Aspartate 4-semialdehyde => (2S,4S)-4-Hydroxy-2,3,4,5-tetrahydrodipicolinate. Reaction R10147 (dapA, DPQ26_21880), as in step 3 of module M00525.
4) (2S,4S)-4-Hydroxy-2,3,4,5-tetrahydrodipicolinate => 2,3,4,5-Tetrahydrodipicolinate. Reaction R04198 (DPQ26_08070), as in step 4 of module M00525. Alternatively: Reaction R04199 (DPQ26_08070), as in step 4 of module M00525.
5) 2,3,4,5-Tetrahydrodipicolinate => N-Succinyl-2-L-amino-6-oxoheptanedioate. Reaction R04365. No gene is listed for this step.
6) N-Succinyl-2-L-amino-6-oxoheptanedioate <=> N-Succinyl-LL-2,6-diaminoheptanedioate. N-Succinyl-LL-2,6-diaminoheptanedioate + 2-Oxoglutarate <=> N-Succinyl-2-L-amino-6-oxoheptanedioate + L-Glutamate (R04475, EC 2.6.1.17). Catalysed by acetylornithine/N-succinyldiaminopimelate aminotransferase: DPQ26_16420, DPQ26_23570.
7) N-Succinyl-LL-2,6-diaminoheptanedioate => LL-2,6-Diaminoheptanedioate. N-Succinyl-LL-2,6-diaminoheptanedioate + H2O <=> Succinate + LL-2,6-Diaminoheptanedioate (R02734, EC 3.5.1.18). Catalysed by succinyl-diaminopimelate desuccinylase: pepV (DPQ26_26440).
8) LL-2,6-Diaminoheptanedioate <=> meso-2,6-Diaminoheptanedioate. Reaction R02735 (DPQ26_27665), as in step 8 of module M00525.
9) meso-2,6-Diaminoheptanedioate => L-Lysine. Reaction R00451 (lysA), as in step 9 of module M00525.

Further reactions
2,3,4,5-Tetrahydrodipicolinate <=> LL-2,6-Diaminoheptanedioate. LL-2,6-Diaminoheptanedioate + 2-Oxoglutarate <=> 2,3,4,5-Tetrahydrodipicolinate + L-Glutamate + H2O (R07613, EC 2.6.1.83). Catalysed by LL-diaminopimelate aminotransferase: DPQ26_15910.
meso-2,6-Diaminoheptanedioate => UDP-N-acetylmuramoyl-L-alanyl-gamma-D-glutamyl-meso-2,6-diaminopimelate. ATP + UDP-N-acetylmuramoyl-L-alanyl-D-glutamate + meso-2,6-Diaminoheptanedioate <=> ADP + Orthophosphate + UDP-N-acetylmuramoyl-L-alanyl-gamma-D-glutamyl-meso-2,6-diaminopimelate (R02788, EC 6.3.2.13). Catalysed by UDP-N-acetylmuramoyl-L-alanyl-D-glutamate--2,6-diaminopimelate ligase: DPQ26_22460.
UDP-N-acetylmuramoyl-L-alanyl-gamma-D-glutamyl-meso-2,6-diaminopimelate => UDP-N-acetylmuramoyl-L-alanyl-D-glutamyl-6-carboxy-L-lysyl-D-alanyl-D-alanine. ATP + UDP-N-acetylmuramoyl-L-alanyl-gamma-D-glutamyl-meso-2,6-diaminopimelate + D-Alanyl-D-alanine <=> ADP + Orthophosphate + UDP-N-acetylmuramoyl-L-alanyl-D-glutamyl-6-carboxy-L-lysyl-D-alanyl-D-alanine (R04617, EC 6.3.2.10). Catalysed by UDP-N-acetylmuramoyl-tripeptide--D-alanyl-D-alanine ligase: murF (DPQ26_01655).
L-Homoserine <=> L-Aspartate 4-semialdehyde. L-Homoserine + NAD+ <=> L-Aspartate 4-semialdehyde + NADH + H+ (R01773, EC 1.1.1.3). Catalysed by homoserine dehydrogenase: DPQ26_09955, DPQ26_14295, DPQ26_29995.
L-Homoserine <=> L-Aspartate 4-semialdehyde. L-Homoserine + NADP+ <=> L-Aspartate 4-semialdehyde + NADPH + H+ (R01775, EC 1.1.1.3). Catalysed by homoserine dehydrogenase: DPQ26_09955, DPQ26_14295, DPQ26_29995.

Other genes on the map
DPQ26_22945: aminotransferase

Modules complete in this genome
Lysine biosynthesis, DAP aminotransferase pathway, aspartate => lysine (M00527)
Lysine biosynthesis, acetyl-DAP pathway, aspartate => lysine (M00525)
